One subsystem of AGORA2 Parabacteroides nov ERR1203954, a genome-scale metabolic model of Parabacteroides nov ERR1203954, version 2.01: 5 reactions and 8 genes.
Reactions are grouped by the subsystem they have in other AGORA2 strains.

- glycolaldehyde + H2O + NAD+ <=> glycolate + 2 H+ + NADH in the cytoplasm. Glycolaldehyde dehydrogenase (EC 1.2.1.21), encoded by ERR1203954.contigs.RAST.CDS.177.
- glyoxylate + H+ + NADH => glycolate + NAD+ in the cytoplasm. Glycolate dehydrogenase (NAD) (EC 1.1.1.26), encoded by (ERR1203954.contigs.RAST.CDS.1055 or ERR1203954.contigs.RAST.CDS.463) and (ERR1203954.contigs.RAST.CDS.1055 or ERR1203954.contigs.RAST.CDS.463).
- glyoxylate + H+ + NADPH => glycolate + NADP+ in the cytoplasm. Glycolate Dehydrogenase (NADP) (EC 1.1.1.79), encoded by (ERR1203954.contigs.RAST.CDS.463 or ERR1203954.contigs.RAST.CDS.1055) and (ERR1203954.contigs.RAST.CDS.463 or ERR1203954.contigs.RAST.CDS.1055).
- 3-hydroxypyruvate <=> 2-Hydroxy-3-oxopropanoate in the cytoplasm. hydroxypyruvate isomerase (EC 5.3.1.22), encoded by ERR1203954.contigs.RAST.CDS.4228.
- 2-phosphonatoglycolate(3-) + H2O => glycolate + phosphate in the cytoplasm. Phosphoglycolate Phosphatase (EC 3.1.3.18), encoded by ERR1203954.contigs.RAST.CDS.4602 or ERR1203954.contigs.RAST.CDS.1885 or ERR1203954.contigs.RAST.CDS.4618 or ERR1203954.contigs.RAST.CDS.3188.

Genes: ERR1203954.contigs.RAST.CDS.177, ERR1203954.contigs.RAST.CDS.1055, ERR1203954.contigs.RAST.CDS.463, ERR1203954.contigs.RAST.CDS.4228, ERR1203954.contigs.RAST.CDS.4602, ERR1203954.contigs.RAST.CDS.1885, ERR1203954.contigs.RAST.CDS.4618, ERR1203954.contigs.RAST.CDS.3188

Subsystem: Glyoxylate and dicarboxylate metabolism